BP (cumbof/muODE): L-lysine biosynthesis VI
Organism: an organism or community that the file does not name
8 reactions and 5 genes.

- ATP + L-Aspartate <-> ADP + 4-Phospho-L-aspartate in the cytosol. ATP:L-aspartate 4-phosphotransferase (EC 2.7.2.4), no gene assigned. KEGG R00480; MetaNetX MNXR96085.
- Phosphate + NADP + L-Aspartate4-semialdehyde <-> H+ + NADPH + 4-Phospho-L-aspartate in the cytosol. L-Aspartate-4-semialdehyde:NADP+ oxidoreductase (phosphorylating) (EC 1.2.1.11), encoded by ABXX02000001_1_467. KEGG R02291; MetaNetX MNXR96039.
- Pyruvate + L-Aspartate4-semialdehyde -> H+ + H2O + (2S,4S)-4-Hydroxy-2,3,4,5-tetrahydrodipicolinate in the cytosol. L-Aspartate-4-semialdehyde hydro-lyase (adding pyruvate and cyclizing) (EC 4.3.3.7), encoded by ABXX02000002_1_416.
- H+ + NADH + (2S,4S)-4-Hydroxy-2,3,4,5-tetrahydrodipicolinate -> H2O + NAD + tetrahydrodipicolinate in the cytosol. 2,3,4,5-Tetrahydrodipicolinate:NAD+ oxidoreductase (EC 1.17.1.8), encoded by ABXX02000002_1_413.
- 2-Oxoglutarate + LL-2,6-Diaminopimelate <-> H+ + H2O + L-Glutamate + tetrahydrodipicolinate in the cytosol. LL-2,6-diaminoheptanedioate:2-oxoglutarate aminotransferase (EC 2.6.1.83), encoded by ABXX02000001_1_72. KEGG R07613; MetaNetX MNXR97144.
- H+ + NADPH + (2S,4S)-4-Hydroxy-2,3,4,5-tetrahydrodipicolinate -> H2O + NADP + tetrahydrodipicolinate in the cytosol. 2,3,4,5-Tetrahydrodipicolinate:NADP+ oxidoreductase (EC 1.17.1.8), encoded by ABXX02000002_1_413.
- LL-2,6-Diaminopimelate <-> meso-2,6-Diaminopimelate in the cytosol. LL-2,6-Diaminoheptanedioate 2-epimerase (EC 5.1.1.7), no gene assigned. KEGG R02735; MetaNetX MNXR97143.
- H+ + meso-2,6-Diaminopimelate -> CO2 + L-Lysine in the cytosol. meso-2,6-diaminoheptanedioate carboxy-lyase (L-lysine-forming) (EC 4.1.1.20), encoded by ABXX02000005_1_89. KEGG R00451; MetaNetX MNXR97141.

Genes: ABXX02000005_1_89, ABXX02000001_1_467, ABXX02000002_1_416, ABXX02000002_1_413, ABXX02000001_1_72